Pathway: Carbapenem biosynthesis - Psychrobacter sp. KH172YL61
KEGG pathway pky00332
Organism: Psychrobacter sp. KH172YL61 (Prokaryotes > Bacteria > other Gammaproteobacteria > Psychrobacter)
Derived from the reference map by orthology, which does not show that the pathway is active here.
Class: Metabolism > Biosynthesis of other secondary metabolites

Carbapenems are broad-spectrum beta-lactam antibiotics, which are often considered as the antibiotics of last resort. A naturally occurring carbapenem, thienamycin, was first discovered in Streptomyces cattleya. This diagram shows how a simple carbapenem, carbapenem-3-carboxylate, is synthesized from malonyl-CoA and pyrroline-5-carboxylate. For structurally complex carbapenems, such as thienamycin, olivanic acid, epi-thienamycin and carbapenems of the OA-6129 group, uncertainty remains about the mechanism and timing for the inversion of the C-5 carbapenam bridgehead, the desaturation of the C-2/C-3 bond and the attachment of the C-2 and C-6 side chains.

## Reactions
* L-Glutamate => L-Glutamyl 5-phosphate. ATP + L-Glutamate <=> ADP + L-Glutamyl 5-phosphate (R00239, EC 2.7.2.11). Catalysed by glutamate 5-kinase: proB (PKHYL_28110).
* L-Glutamyl 5-phosphate => L-Glutamate 5-semialdehyde. L-Glutamate 5-semialdehyde + Orthophosphate + NADP+ <=> L-Glutamyl 5-phosphate + NADPH + H+ (R03313, EC 1.2.1.41). Catalysed by glutamate-5-semialdehyde dehydrogenase: PKHYL_05220.
